548.605 (emmamglass/ProbioticsAndWomensHealth): Aminobenzoate degradation
Organism: Klebsiella aerogenes
11 reactions and 24 genes.
The model file names no subsystems; reactions are grouped by the subsystem or pathway that their identifiers have in BiGG, VMH, KEGG or MetaCyc, so a group may be only a fragment of its pathway.
Identifiers like ear:CCG33628 are KEGG genes, often of other species, which seem to stand in for this genome's matching genes.

reaction | equation | compartment | EC | gene rule | PMID
4-Hydroxybenzoate Carboxy-Lyase (Phenol-Forming) | 4-Hydroxybenzoate + H+ => Phenol + CO2 | cytosol | 4.1.1.61 | ear:CCG33628 or ear:CCG33433 or eae:EAE_01815 or ear:CCG28909 or eae:EAE_01820 | -
Acylamide aminohydrolase | Benzamide + H2O => NH3 + Benzoate | cytosol | 3.5.1.4 | vei:Veis_0353 or mvq:MYVA_1393 or eae:EAE_02310 or ear:CCG31957 or lagg:B0E33_10030 or lxl:KDY119_03100 | -
Nitrile aminohydrolase | Cyanobenzene + 2 H2O <=> NH3 + Benzoate | cytosol | 3.5.5.1 | swi:Swit_2469 | -
(S)-2-Hydroxy-2-Phenylacetate:Acceptor 2-Oxidoreductase | (S)-Mandelate + FMN <=> FMNH2 + Benzoylformate | cytosol | 1.1.99.31 | bhm:D558_0941 | -
Benzoylformate Carboxy-Lyase (Benzaldehyde-Forming) | Benzoylformate + H+ => CO2 + Benzaldehyde | cytosol | 4.1.1.7 | - | -
vanillin:NAD oxidoreductase | Vanillin + H2O + NAD <=> NADH + 2 H+ + Vanillate | cytosol | 1.2.1.67 | phr:C6569_00880 or pstg:E8M01_18255 | -
vanillate:oxygen oxidoreductase (demethylating) | Vanillate + NADH + O2 + H+ => Formaldehyde + Protocatechuate + H2O + NAD | cytosol | 1.14.13.82 | buz:AYM40_12115 or kll:BJF97_10995 or mmt:Metme_3553 or rao:DSD31_04550 or bpsl:WS57_17315 | -
rxn07541 | o-Nitrobenzoate + 2 NADPH + 2 H+ <=> o-Hydroxylaminobenzoate + H2O + 2 NADP | cytosol | 1.7.1.- | ag:BAF56676 | -
Benzoyl phosphate phosphohydrolase | Benzoyl phosphate + H2O => Phosphate + H+ + Benzoate | cytosol | 3.6.1.7 | ear:CCG30872 or pecq:AD017_30410 | -
Anthranilate,Nadh:Oxygen Oxidoreductase (1,2-Hydroxylating, Deaminating, Decarboxylating) | Anthranilate + NADH + O2 + 3 H+ => NAD + CO2 + NH3 + Catechol | cytosol | 1.14.12.1 | pcq:PcP3B5_30230 | -
Anthranilate,Nadph:Oxygen Oxidoreductase (1,2-Hydroxylating, Deaminating, Decarboxylating) | NADPH + O2 + 3 H+ + Anthranilate => NADP + CO2 + NH3 + Catechol | cytosol | 1.14.12.1 | pcq:PcP3B5_30230 | -